Galactose metabolism in Ruminococcus callidus ATCC 27760
Subsystem of 411473.3 (emmamglass/ProbioticsAndWomensHealth), a genome-scale metabolic model of Ruminococcus callidus ATCC 27760. It holds 20 reactions and 18 genes.
The model file names no subsystems; reactions are grouped by the subsystem or pathway that their identifiers have in BiGG, VMH, KEGG or MetaCyc, so a group may be only a fragment of its pathway.
The model names genes by KEGG entries, such as marf:CJ739_723. These are probably homologs, not this organism's own genes.

- beta-Lactose + H2O <=> beta D-Galactose + ALPHA-D-GLUCOSE in the cytosol. Lactose galactohydrolase (EC 3.2.1.108), encoded by marf:CJ739_723 or paeh:H70357_13430 or rus:RBI_I01317 or fgg:FSB75_17425.
- Sucrose + H2O <=> D-Fructose + ALPHA-D-GLUCOSE in the cytosol. Sucrose Alpha-Glucohydrolase (EC 3.2.1.10, 3.2.1.20, 3.2.1.26), encoded by lrt:LRI_0935 or cew:EKH84_03130 or rch:RUM_16530 or bhan:CGC63_15050.
- Stachyose + H2O <=> Manninotriose + D-Fructose in the cytosol. Stachyose Fructohydrolase (EC 3.2.1.26), encoded by cew:EKH84_03130 or bhan:CGC63_15050.
- Melitose + H2O <=> Melibiose + D-Fructose in the cytosol. Raffinose Fructohydrolase (EC 3.2.1.26), encoded by cew:EKH84_03130 or bhan:CGC63_15050.
- H2O + Melibiose <=> alpha-D-Galactose + ALPHA-D-GLUCOSE in the cytosol. Melibiose Galactohydrolase (EC 3.2.1.22), encoded by blau:DQQ01_15745.
- H2O + Melitose <=> Sucrose + alpha-D-Galactose in the cytosol. R06070 (EC 3.2.1.-, 3.2.1.22), encoded by blau:DQQ01_15745.
- H2O + Stachyose <=> Melitose + alpha-D-Galactose in the cytosol. R03634 (EC 3.2.1.22), encoded by blau:DQQ01_15745.
- H2O + Manninotriose <=> Galactose + Melibiose in the cytosol. Manninotriose Galactohydrolase (EC 3.2.1.22), encoded by blau:DQQ01_15745.
- ATP + Galactose <=> D-Galactose 1-phosphate + ADP + H+ in the cytosol. ATP:D-galactose 1-phosphotransferase (EC 2.7.1.6), encoded by rbp:B6259_06750 or rus:RBI_II00503.
- UDP-glucose + D-Galactose 1-phosphate <=> UDP-galactose + Glucose-1-phosphate in the cytosol. UDPglucose:alpha-D-galactose-1-phosphate uridylyltransferase (EC 2.7.7.12), encoded by rch:RUM_06990.
- UDP-glucose <=> UDP-galactose in the cytosol. 4-epimerase (EC 5.1.3.2), encoded by rus:RBI_I00410 or anr:Ana3638_14205.
- UDP-galactose <=> UDP-D-galacto-1,4-furanose in the cytosol. UDP-D-galactopyranose furanomutase (EC 5.4.99.9), encoded by pma:Pro_1286.
- Galactosylglycerol + H2O <=> Glycerol + Galactose in the cytosol. Galactosylglycerol Galactohydrolase (EC 3.2.1.22), encoded by blau:DQQ01_15745.
- Melibiitol + H2O <=> Sorbitol + Galactose in the cytosol. Melibiitol Galactohydrolase (EC 3.2.1.22), encoded by blau:DQQ01_15745.
- Epimelibiose + H2O <=> D-Mannose + Galactose in the cytosol. Epimelibiose Galactohydrolase (EC 3.2.1.22), encoded by blau:DQQ01_15745.
- Galactinol + H2O <=> L-Inositol + Galactose in the cytosol. 3-O-Alpha-D-Galactosyl-1D-Myo-Inositol Galactohydrolase (EC 3.2.1.22), encoded by blau:DQQ01_15745.
- D-Tagatose 6-phosphate + CTP <=> D-Tagatose 1,6-biphosphate + H+ + CDP in the cytosol. CTP:D-Tagatose 6-phosphate 1-phosphotransferase (EC 2.7.1.11), encoded by rch:RUM_16690.
- ITP + D-Tagatose 6-phosphate <=> H+ + IDP + D-Tagatose 1,6-biphosphate in the cytosol. ITP:D-Tagatose 6-phosphate 1-phosphotransferase (EC 2.7.1.11), encoded by rch:RUM_16690.
- UTP + D-Tagatose 6-phosphate <=> UDP + H+ + D-Tagatose 1,6-biphosphate in the cytosol. UTP:D-Tagatose 6-phosphate 1-phosphotransferase (EC 2.7.1.11), encoded by rch:RUM_16690.
- ATP + D-Tagatose 6-phosphate <=> ADP + H+ + D-Tagatose 1,6-biphosphate in the cytosol. ATP:D-tagatose-6-phosphate 1-phosphotransferase (EC 2.7.1.11, 2.7.1.144, 2.7.1.56), encoded by rch:RUM_16690 or rus:RBI_I00423 or ral:Rumal_1631.